One subsystem of halo_keggmodel_40 (Halo-GEM), a genome-scale metabolic model of an organism that the file does not name: 7 reactions and 13 genes.

- Acceptor + Citronellyl-CoA => Reduced acceptor + Geranoyl-CoA in the system. rxn07878 (EC 1.3.99.-), encoded by g3297. Included by getKEGGModelFromOrganism (using HMMs)
- ATP + HCO3- + Geranoyl-CoA => ADP + Orthophosphate + 3-(4-Methylpent-3-en-1-yl)pent-2-enedioyl-CoA in the system. geranoyl-CoA:carbon-dioxide ligase (ADP-forming) (EC 6.4.1.5), encoded by g0255 or g0079. Included by getKEGGModelFromOrganism (using HMMs)
- 3-Hydroxy-3-(4-methylpent-3-en-1-yl)glutaryl-CoA => Acetate + 7-Methyl-3-oxo-6-octenoyl-CoA in the system. 3-hydroxy-3-(4-methylpent-3-en-1-yl)glutaryl-CoA acetate-lyase (7-methyl-3-oxooct-6-enoyl-CoA-forming) (EC 4.1.3.4, 4.1.3.26), encoded by g0256. Included by getKEGGModelFromOrganism (using HMMs)
- CoA + 7-Methyl-3-oxo-6-octenoyl-CoA => Acetyl-CoA + 5-Methylhex-4-enoyl-CoA in the system. 7-methyl-3-oxo-6-octenoyl-CoA:acetyl-CoA C-acyltransferase (EC 2.3.1.16), encoded by g3298 or g3308 or g2206. Included by getKEGGModelFromOrganism (using HMMs)
- H2O + (2E)-5-Methylhexa-2,4-dienoyl-CoA => 3-Hydroxy-5-methylhex-4-enoyl-CoA in the system. 3-hydroxy-5-methylhex-4-enoyl-CoA hydro-lyase (EC 4.2.1.17), encoded by g3307 or g1729 or g1628 or g0244 or g2509 or g1178. Included by getKEGGModelFromOrganism (using HMMs)
- NAD+ + 3-Hydroxy-5-methylhex-4-enoyl-CoA => NADH + H+ + 5-Methyl-3-oxo-4-hexenoyl-CoA in the system. 3-hydroxy-5-methylhex-4-enoyl-CoA:NAD+ oxidoreductase (EC 1.1.1.35), encoded by g3307. Included by getKEGGModelFromOrganism (using HMMs)
- CoA + 5-Methyl-3-oxo-4-hexenoyl-CoA => Acetyl-CoA + 3-Methylcrotonyl-CoA in the system. 3-methylcrotonyl-CoA:acetyl-CoA C-acyltransferase (EC 2.3.1.16), encoded by g3298 or g3308 or g2206. Included by getKEGGModelFromOrganism (using HMMs)

Subsystem: Geraniol degradation